alpha-linolenate metabolites biosynthesis in Enterobacter hormaechei
Subsystem of Enterobacter-Hormaechei (paromita98/RECONSTRUCTION-OF-GENOME-SCALE-METABOLIC-MODEL), a genome-scale metabolic model of Enterobacter hormaechei. It holds 25 reactions and 1 gene.

reaction | equation | compartment | EC | gene rule | PMID
Phosphatidylcholine 2-acylhydrolase | H2O + Lecithin <-> H+ + Carboxylic acid + 2-Lysolecithin | cytosol | 3.1.1.4 | NZ_CP035385_1_196952_197818 | -
Plasmenylethanolamine 2-acylhydrolase | H2O + Plasmenylethanolamine <-> H+ + Carboxylic acid + 1-Alkenylglycerophosphoethanolamine | cytosol | 3.1.1.4 | NZ_CP035385_1_196952_197818 | -
Plasmanylcholine 2-acylhydrolase | H2O + 1-Radyl-2-acyl-sn-glycero-3-phosphocholine <-> H+ + Carboxylic acid + 1-Alkyl-sn-glycero-3-phosphocholine | cytosol | 3.1.1.4 | NZ_CP035385_1_196952_197818 | -
Plasmenylcholine 2-acylhydrolase | H2O + Plasmenylcholine <-> H+ + Carboxylic acid + 1-Alkenylglycerophosphocholine | cytosol | 3.1.1.4 | NZ_CP035385_1_196952_197818 | -
Plasmenylcholine 2-acylhydrolase | H2O + Plasmenylcholine <-> H+ + 1-Alkenylglycerophosphocholine + Alkanate | cytosol | 3.1.1.4 | NZ_CP035385_1_196952_197818 | -
Phospholipase A2 (phosphatidate, n-C12:0) (periplasm) | H2O + 1,2-didodecanoyl-sn-glycerol 3-phosphate -> 2 H+ + ddca + 1-dodecanoyl-sn-glycerol 3-phosphate | cytosol | 3.1.1.4 | NZ_CP035385_1_196952_197818 | -
Phospholipase A2 (phosphatidate, n-C14:0) (periplasm) | H2O + 1,2-ditetradecanoyl-sn-glycerol 3-phosphate -> 2 H+ + Myristic acid + 1-tetradecanoyl-sn-glycerol 3-phosphate | cytosol | 3.1.1.4 | NZ_CP035385_1_196952_197818 | -
Phospholipase A2 (phosphatidate, n-C14:1) (periplasm) | H2O + 1,2-ditetradec-7-enoyl-sn-glycerol 3-phosphate -> H+ + 1-tetradec-7-enoyl-sn-glycerol 3-phosphate + tetradecenoate | cytosol | 3.1.1.4 | NZ_CP035385_1_196952_197818 | -
Phospholipase A2 (phosphatidate, n-C16:0) (periplasm) | H2O + 1,2-dihexadecanoyl-sn-glycerol 3-phosphate -> H+ + Palmitate + 1-hexadecanoyl-sn-glycerol 3-phosphate | cytosol | 3.1.1.4 | NZ_CP035385_1_196952_197818 | -
Phospholipase A2 (phosphatidate, n-C16:1) (periplasm) | H2O + 1,2-dihexadec-9-enoyl-sn-glycerol 3-phosphate -> H+ + 1-hexadec-9-enoyl-sn-glycerol 3-phosphate + hexadecenoate | cytosol | 3.1.1.4 | NZ_CP035385_1_196952_197818 | -
Phospholipase A2 (phosphatidate, n-C18:0) (periplasm) | H2O + 1,2-dioctadecanoyl-sn-glycerol 3-phosphate -> 2 H+ + 1-octadecanoyl-sn-glycerol 3-phosphate + ocdca | cytosol | 3.1.1.4 | NZ_CP035385_1_196952_197818 | -
Phospholipase A2 (phosphatidate, n-C18:1) (periplasm) | H2O + 1,2-dioctadec-11-enoyl-sn-glycerol 3-phosphate -> H+ + 1-octadec-11-enoyl-sn-glycerol 3-phosphate + octadecenoate | cytosol | 3.1.1.4 | NZ_CP035385_1_196952_197818 | -
Phospholipase A2 (phosphatidylethanolamine, n-C12:0) (periplasm) | H2O + phosphatidylethanolamine didodecanoyl -> H+ + ddca + 1-Acyl-sn-glycero-3-phosphoethanolamine dodecanoyl | cytosol | 3.1.1.4 | NZ_CP035385_1_196952_197818 | -
Phospholipase A2 (phosphatidylethanolamine, n-C14:0) (periplasm) | H2O + phosphatidylethanolamine ditetradecanoyl -> H+ + Myristic acid + 1-Acyl-sn-glycero-3-phosphoethanolamine tetradecanoyl | cytosol | 3.1.1.4 | NZ_CP035385_1_196952_197818 | -
Phospholipase A2 (phosphatidylethanolamine, n-C14:1) (periplasm) | H2O + phosphatidylethanolamine ditetradec-7-enoyl -> H+ + tetradecenoate + 1-Acyl-sn-glycero-3-phosphoethanolamine tetradec-7-enoyl | cytosol | 3.1.1.4 | NZ_CP035385_1_196952_197818 | -
Phospholipase A2 (phosphatidylethanolamine, n-C16:0) (periplasm) | H2O + phosphatidylethanolamine dihexadecanoyl -> H+ + Palmitate + 1-Acyl-sn-glycero-3-phosphoethanolamine hexadecanoyl | cytosol | 3.1.1.4 | NZ_CP035385_1_196952_197818 | -
Phospholipase A2 (phosphatidylethanolamine, n-C16:1) (periplasm) | H2O + phosphatidylethanolamine dihexadec-9enoyl -> H+ + hexadecenoate + 1-Acyl-sn-glycero-3-phosphoethanolamine hexadec-9-enoyl | cytosol | 3.1.1.4 | NZ_CP035385_1_196952_197818 | -
Phospholipase A2 (phosphatidylethanolamine, n-C18:1) (periplasm) | H2O + phosphatidylethanolamine dioctadec-11-enoyl -> H+ + octadecenoate + L-2-Lysophosphatidylethanolamine | cytosol | 3.1.1.4 | NZ_CP035385_1_196952_197818 | -
Phospholipase A2 (phosphatidylglycerol, n-C12:0) (periplasm) | H2O + Phosphatidylglycerol didodecanoyl -> H+ + ddca + 1-Acyl-sn-glycero-3-phosphoglycerol dodecanoyl | cytosol | 3.1.1.4 | NZ_CP035385_1_196952_197818 | -
Phospholipase A2 (phosphatidylglycerol, n-C14:0) (periplasm) | H2O + Phosphatidylglycerol ditetradecanoyl -> H+ + Myristic acid + 1-Acyl-sn-glycero-3-phosphoglycerol tetradecanoyl | cytosol | 3.1.1.4 | NZ_CP035385_1_196952_197818 | -
Phospholipase A2 (phosphatidylglycerol, n-C14:1) (periplasm) | H2O + Phosphatidylglycerol ditetradec-7-enoyl -> H+ + tetradecenoate + 1-Acyl-sn-glycero-3-phosphoglycerol tetradec-7-enoyl | cytosol | 3.1.1.4 | NZ_CP035385_1_196952_197818 | -
Phospholipase A2 (phosphatidylglycerol, n-C16:0) (periplasm) | H2O + Phosphatidylglycerol dihexadecanoyl -> H+ + Palmitate + 1-Acyl-sn-glycero-3-phosphoglycerol hexadecanoyl | cytosol | 3.1.1.4 | NZ_CP035385_1_196952_197818 | -
Phospholipase A2 (phosphatidylglycerol, n-C16:1) (periplasm) | H2O + Phosphatidylglycerol dihexadec-9-enoyl -> H+ + hexadecenoate + 1-Acyl-sn-glycero-3-phosphoglycerol hexadec-9-enoyl | cytosol | 3.1.1.4 | NZ_CP035385_1_196952_197818 | -
Phospholipase A2 (phosphatidylglycerol, n-C18:0) (periplasm) | H2O + Phosphatidylglycerol dioctadecanoyl -> H+ + ocdca + 1-Acyl-sn-glycero-3-phosphoglycerol octadecanoyl | cytosol | 3.1.1.4 | NZ_CP035385_1_196952_197818 | -
Phospholipase A2 (phosphatidylglycerol, n-C18:1) (periplasm) | H2O + Phosphatidylglycerol dioctadec-11-enoyl -> H+ + octadecenoate + 1-Acyl-sn-glycero-3-phosphoglycerol octadec-11-enoyl | cytosol | 3.1.1.4 | NZ_CP035385_1_196952_197818 | -